Folate metabolism in Salmonella enterica subsp enterica serovar Agona str 33 A 05
Subsystem of AGORA2 Salmonella enterica subsp enterica serovar Agona str 33 A 05, a genome-scale metabolic model of Salmonella enterica subsp enterica serovar Agona str 33 A 05, version 2.01. It holds 28 reactions and 29 genes.

reaction | equation | compartment | EC | gene rule | PMID
ADCS: 4-amino-4-deoxychorismate synthase | chorismate + L-glutamine -> 4-amino-4-deoxychorismate + L-glutamate | cytosol | 2.6.1.85 | 1265616.3.1156_22.peg or 1265616.3.2901_21.peg | -
ADCL: 4-aminobenzoate synthase | 4-amino-4-deoxychorismate -> 4-Aminobenzoate + H+ + Pyruvate | cytosol | 4.1.3.38 | 1265616.3.2582.peg | -
DHPS: dihydropteroate synthase | 2-Amino-4-hydroxy-6-hydroxymethyl-7,8-dihydropteridine + 4-Aminobenzoate -> Dihydropteroate + H2O | cytosol | 2.5.1.15 | (WP_000764711.1 or SA33_RS10705) or WP_000445179.1 | -
DHFS: dihydrofolate synthase | ATP + Dihydropteroate + L-glutamate -> ADP + 7,8-Dihydrofolate + H+ + phosphate | cytosol | 6.3.2.12 | 1265616.3.2970_11_19.peg | -
DHFOR2: dihydrofolate reductase | 7,8-Dihydrofolate + NADP+ <-> Folate + NADPH | cytosol | 1.5.1.3 | WP_000624379.1 or SA33_RS08385 | -
DHFR: Dihydrofolate Reductase | 7,8-Dihydrofolate + H+ + NADPH <-> NADP+ + 5,6,7,8-Tetrahydrofolate | cytosol | 1.5.1.3 | 1265616.3.376_12.peg | -
5MTHFGLUNFT: 5-Formyltetrahydrofolate:L-glutamate N-formiminotransferase | 5-formyltetrahydrofolate(2-) + L-glutamate <-> H+ + N-Formyl-L-glutamate + 5,6,7,8-Tetrahydrofolate | cytosol | - | SA33_RS27435 or WP_001285165.1 | -
FPGS_tm: TetrahydrofolateL-glutamate gamma-ligase (ADP-forming) | ATP + L-glutamate + 5,6,7,8-Tetrahydrofolate -> ADP + H+ + phosphate + Tetrahydrofolyl-[Glu](2) | cytosol | 6.3.2.17 | 1265616.3.2970_11_19.peg | -
GLUFORT: Glutamate formiminotransferase (EC 2.1.2.5) @ Glutamate formyltransferase | 5-Formiminotetrahydrofolate + L-glutamate <-> N-Formimidoyl-L-glutamate + H+ + 5,6,7,8-Tetrahydrofolate | cytosol | 2.1.2.5 | WP_001285165.1 or SA33_RS27435 | -
GLYCL: Glycine Cleavage System | Glycine + NAD+ + 5,6,7,8-Tetrahydrofolate -> CO2 + 5,10-Methylenetetrahydrofolate + NADH + Ammonium | cytosol | 2.1.2.10 | WP_000972961.1 or (WP_001028589.1 or SA33_RS20725) | -
METFR: methylenetetrahydrofolate reductase NADPH2 | 5-Methyltetrahydrofolate + NADP+ <-> 2 H+ + 5,10-Methylenetetrahydrofolate + NADPH | cytosol | 1.5.1.20 | SA33_RS21480 or WP_000007508.1 | -
MTHFD: Methylenetetrahydrofolate Dehydrogenase (NADP) | 5,10-Methylenetetrahydrofolate + NADP+ <-> 5,10-Methenyltetrahydrofolate + NADPH | cytosol | 1.5.1.5 | SA33_RS16265 and SA33_RS16265 | -
FOMETR: aminomethyltransferase | 5-formyltetrahydrofolate(2-) + H+ <-> H2O + 5,10-Methenyltetrahydrofolate | cytosol | - | SA33_RS20725 or WP_001028589.1 | -
MTHFC: Methenyltetrahydrofolate Cyclohydrolase | H2O + 5,10-Methenyltetrahydrofolate <-> 10-Formyltetrahydrofolate + H+ | cytosol | 3.5.4.9 | SA33_RS16265 and SA33_RS16265 | -
FPGS7: Folylpolyglutamate Synthetase (10Fthf) | 10-Formyltetrahydrofolate + ATP + 4 L-glutamate -> 10-formyltetrahydrofolate-[Glu](5) + ADP + 3 H2O + H+ + phosphate | cytosol | 6.3.2.17 | SA33_RS20190 and SA33_RS20190 | -
FTHFD: formyltetrahydrofolate deformylase | 10-Formyltetrahydrofolate + H2O -> Formate + H+ + 5,6,7,8-Tetrahydrofolate | cytosol | 3.5.1.10 | SA33_RS14355 or WP_001191152.1 | -
THFHL: rxn03005 | N2-Formyl-N1-(5-phospho-D-ribosyl)glycinamide + 2 H+ + 5,6,7,8-Tetrahydrofolate <-> N1-(5-Phospho-D-ribosyl)glycinamide + H2O + 5,10-Methenyltetrahydrofolate | cytosol | - | SA33_RS20725 or WP_001028589.1 | -
FOLD3: dihydropteroate synthase | 2-Amino-4-hydroxy-6-hydroxymethyl-7,8-dihydropteridine diphosphate + 4-Aminobenzoate -> Dihydropteroate + Diphosphate | cytosol | 2.5.1.15 | 1265616.3.882.peg | -
DAPMDH: Meso-diaminopimelate D-dehydrogenase | meso-2,6-Diaminoheptanedioate + H2O + NADP+ <-> H+ + L-2-Amino-6-oxopimelate + NADPH + Ammonium | cytosol | 1.4.1.16 | 1265616.3.180.peg | -
DNTPPA: Dihydroneopterin triphosphate pyrophosphatase | 7,8-dihydroneopterin 3-triphosphate(4-) + H2O -> Dihydroneopterin monophosphate + H+ + Diphosphate | cytosol | 3.6.1.- | - | -
DNMPPA: Dihydroneopterin monophosphate dephosphorylase | Dihydroneopterin monophosphate + H2O -> Dihydroneopterin + phosphate | cytosol | 3.6.1.- | - | -
DHNPA: dihydroneopterin aldolase | Dihydroneopterin -> 2-Amino-4-hydroxy-6-hydroxymethyl-7,8-dihydropteridine + glycolaldehyde | cytosol | 4.1.2.25 | 1265616.3.3975_7.peg | -
HPPK: 2-amino-4-hydroxy-6-hydroxymethyldihydropteridine diphosphokinase | 2-Amino-4-hydroxy-6-hydroxymethyl-7,8-dihydropteridine + ATP -> 2-Amino-4-hydroxy-6-hydroxymethyl-7,8-dihydropteridine diphosphate + AMP + H+ | cytosol | 2.7.6.3 | 1265616.3.3923.peg | -
FTHFCL: 5-Formethyltetrahydrofolate Cyclo-Ligase | 5-formyltetrahydrofolate(2-) + ATP -> ADP + 5,10-Methenyltetrahydrofolate + phosphate | cytosol | 6.3.3.2 | (WP_006692600.1 or SA33_RS07790) or WP_001263741.1 | -
r0120: GTP 7, 8-8, 9-Dihydrolase | GTP + H2O -> Formamidopyrimidine nucleoside triphosphate | cytosol | 3.5.4.16 | SA33_RS23790 | -
r0775: Formamidopyrimidine Nucleoside Triphosphate 7, 8-8, 9-Dihydrolase | Formamidopyrimidine nucleoside triphosphate + H2O -> 2,5-Diaminopyrimidine nucleoside triphosphate + Formate + H+ | cytosol | 3.5.4.16 | SA33_RS23790 | -
r0777: GTP 7, 8-8, 9-Dihydrolase | 2,5-Diaminopyrimidine nucleoside triphosphate -> 2,5-Diamino-6-(5-triphosphoryl-3,4-trihydroxy-2-oxopentyl)- amino-4-oxopyrimidine | cytosol | 3.5.4.16 | SA33_RS23790 | -
r0708: 2-Amino-4-Hydroxy-6- (Erythro-1, 2, 3-Trihydroxypropyl) Dihydropteridine Triphosphate 7, 8-8, 9-Dihydrolase | 7,8-dihydroneopterin 3-triphosphate(4-) + H2O -> 2,5-Diamino-6-(5-triphosphoryl-3,4-trihydroxy-2-oxopentyl)- amino-4-oxopyrimidine | cytosol | 3.5.4.16 | SA33_RS23790 | -

Genes: SA33_RS27435, WP_001285165.1, 1265616.3.2582.peg, 1265616.3.1156_22.peg, 1265616.3.2901_21.peg, 1265616.3.180.peg, WP_000624379.1, SA33_RS08385, 1265616.3.376_12.peg, 1265616.3.2970_11_19.peg, 1265616.3.3975_7.peg, WP_000764711.1, SA33_RS10705, WP_000445179.1, 1265616.3.882.peg, SA33_RS20725, WP_001028589.1, SA33_RS20190, WP_006692600.1, SA33_RS07790, WP_001263741.1, SA33_RS14355, WP_001191152.1, WP_000972961.1, 1265616.3.3923.peg, SA33_RS21480, WP_000007508.1, SA33_RS16265, SA33_RS23790